A KEGG organism pathway
Organism: Mesorhizobium sp. PAMC28654 (Prokaryotes > Bacteria > Alphaproteobacteria > Mesorhizobium)
Genes are placed on KEGG's reference pathway by orthology. The organism may not use every step.
Only part of this genome's gene assignments is listed here.

## Reactions
  UDP-glucuronate <=> UDP-D-galacturonate (R01385, EC 5.1.3.6). Catalysed by UDP-glucuronate 4-epimerase: LGH82_10735.
  D-Glucuronolactone <=> D-Glucarate. D-Glucuronolactone + NAD+ + 2 H2O <=> D-Glucarate + NADH + H+ (R02957, EC 1.2.1.3). Catalysed by aldehyde dehydrogenase (NAD+): LGH82_29285.
  D-Glucarate <=> 5-Dehydro-4-deoxy-D-glucarate. D-Glucarate <=> 5-Dehydro-4-deoxy-D-glucarate + H2O (R02752, EC 4.2.1.40). Catalysed by glucarate dehydratase: LGH82_11680.
  2,5-Dioxopentanoate <=> 2-Oxoglutarate. 2,5-Dioxopentanoate + NADP+ + H2O <=> 2-Oxoglutarate + NADPH + H+ (R00264, EC 1.2.1.3). Catalysed by aldehyde dehydrogenase (NAD+): LGH82_29285.
  D-Glucarate <=> 2-Dehydro-3-deoxy-D-glucarate. D-Glucarate <=> 2-Dehydro-3-deoxy-D-glucarate + H2O (R08056, EC 4.2.1.40). Catalysed by glucarate dehydratase: LGH82_11680.

This pathway is Ascorbate and aldarate metabolism - Mesorhizobium sp. PAMC28654.
KEGG pathway mesi00053
Class: Metabolism > Carbohydrate metabolism

## Modules complete in this genome
  UDP-GlcA/GalA biosynthesis, UDP-Glc => UDP-GlcA => UDP-GalA (M00999)
